Citric acid cycle in Salmonella enterica subsp enterica serovar Paratyphi A str GXS2268
Subsystem of AGORA2 Salmonella enterica subsp enterica serovar Paratyphi A str GXS2268, a genome-scale metabolic model of Salmonella enterica subsp enterica serovar Paratyphi A str GXS2268, version 2.01. It holds 22 reactions and 36 genes.

1. aconitase (half-reaction A, Citrate hydro-lyase), EC 4.2.1.3
   Citrate ⇌ cis-Aconitate + H2O  (cytosol)
   Genes: GXSPA_RS07640 or (GXSPA_RS12060 and GXSPA_RS12060)

2. aconitase (half-reaction B, Isocitrate hydro-lyase), EC 4.2.1.3
   cis-Aconitate + H2O ⇌ Isocitrate  (cytosol)
   Genes: GXSPA_RS07640 or (GXSPA_RS12060 and GXSPA_RS12060)

3. isocitrate dehydrogenase NAD irreversible
   Isocitrate + NAD+ → 2-Oxoglutarate + CO2 + NADH  (cytosol)

4. 2-oxoglutarate dehydrogenase, EC 1.2.4.2
   2-Oxoglutarate + H+ + Thiamine diphosphate → 3-Carboxy-1-hydroxypropyl-ThPP + CO2  (cytosol)
   Genes: 1072568.3.2080_12.peg or 1072568.3.2081_11.peg

5. 3-Carboxy-1-hydroxypropyl-ThPP:lipoamide, EC 1.2.4.2
   3-Carboxy-1-hydroxypropyl-ThPP + lipoamide ⇌ S-Succinyldihydrolipoamide + Thiamine diphosphate  (cytosol)
   Genes: 1072568.3.2080_12.peg or 1072568.3.2081_11.peg

6. Isocitrate Dehydrogenase (NADP), EC 1.1.1.42
   Isocitrate + NADP+ → 2-Oxoglutarate + CO2 + NADPH  (cytosol)
   Genes: 1072568.3.1657_7.peg

7. Isocitrate lyase, EC 4.1.3.1
   Isocitrate → glyoxylate + Succinate  (cytosol)
   Genes: 1072568.3.4198_41.peg

8. succinate dehydrogenase
   FAD + Succinate → FADH2 + Fumarate  (cytosol)

9. fumarate reductase, EC 1.3.99.1
   Fumarate + Menaquinol 8 → Menaquinone 8 + Succinate  (cytosol)
   Genes: 1072568.3.2082_23.peg or 1072568.3.4343_26.peg or 1072568.3.4344_24.peg

10. succinate dehydrogenase (irreversible) (menaquinone8)
   Menaquinone 8 + Succinate → Fumarate + Menaquinol 8  (cytosol)
   Genes: 1072568.3.2083_27.peg or 1072568.3.2084_33.peg or 1072568.3.2085_29.peg or 1072568.3.4346_27.peg

11. fumarate reductase, EC 1.3.99.1
   2-Demethylmenaquinol 8 + Fumarate → 2-Demethylmenaquinone 8 + Succinate  (cytosol)
   Genes: 1072568.3.2082_23.peg or 1072568.3.4343_26.peg or 1072568.3.4344_24.peg

12. succinate dehydrogenase (irreversible), EC 1.3.5.2
   Ubiquinone-8 + Succinate → Fumarate + Ubiquinol-8  (cytosol)
   Genes: 1072568.3.2083_27.peg or 1072568.3.2084_33.peg or 1072568.3.2085_29.peg or 1072568.3.4346_27.peg

13. fumarate reductase, EC 1.3.99.1
   Fumarate + Ubiquinol-8 → Ubiquinone-8 + Succinate  (cytosol)

14. succinyl-CoA synthetase (ADP-forming), EC 6.2.1.5
   ATP + CoA + Succinate ⇌ ADP + phosphate + Succinyl-CoA  (cytosol)
   Genes: 1072568.3.2078_20.peg or 1072568.3.2079_21.peg

15. succinyl-CoA:enzyme N6-(dihydrolipoyl)lysine S-succinyltransferase, irreversible
   dihydrolipoamide + Succinyl-CoA → S-Succinyldihydrolipoamide + CoA  (cytosol)
   Genes: 1072568.3.2080_12.peg or 1072568.3.2081_11.peg

16. Fumarase, EC 4.2.1.2
   Fumarate + H2O ⇌ L-malate  (cytosol)
   Genes: 1072568.3.1420_36.peg or 1072568.3.1421_34.peg or 1072568.3.4303_35.peg or 1072568.3.4329_36.peg

17. Malate Dehydrogenase, EC 1.1.1.299, 1.1.1.37
   L-malate + NAD+ ⇌ H+ + NADH + Oxaloacetate  (cytosol)
   Genes: 1072568.3.3371_38.peg

18. Oxaloacetate synthase, reversible, EC 2.3.3.1, 2.3.3.3, 4.1.3.7
   Citrate + CoA + H+ ⇌ Acetyl-CoA + H2O + Oxaloacetate  (cytosol)
   Genes: 1072568.3.2086.peg

19. phosphoenolpyruvate carboxykinase, EC 4.1.1.49
   ATP + Oxaloacetate → ADP + CO2 + Phosphoenolpyruvate  (cytosol)
   Genes: 1072568.3.3512_20.peg or 1072568.3.3513_20.peg

20. malic enzyme (NAD), EC 1.1.1.38
   L-malate + NAD+ → CO2 + NADH + Pyruvate  (cytosol)
   Genes: GXSPA_RS12650

21. Citrate Lyase, EC 4.1.3.6
   Citrate → Acetate + Oxaloacetate  (cytosol)
   Genes: (GXSPA_RS16290 or GXSPA_RS07140) or (GXSPA_RS16295 or GXSPA_RS07145) or (GXSPA_RS07135 or GXSPA_RS16285)

22. succinate dehyrdogenase, EC 1.3.99.1
   FADH2 + Ubiquinone-8 ⇌ FAD + Ubiquinol-8  (cytosol)
   Genes: ((GXSPA_RS25540 or GXSPA_RS15840) and (GXSPA_RS25545 or GXSPA_RS15845)) or GXSPA_RS15855 or GXSPA_RS15850